Vitamin A metabolism in Escherichia coli KTE148
Subsystem of AGORA2 Escherichia coli KTE148, a genome-scale metabolic model of Escherichia coli KTE148, version 2.01. It holds 4 reactions and 15 genes.

reaction | equation | compartment | EC | gene rule | PMID
Retinol Dehydrogenase (All-Trans) | NAD+ + All-trans-Retinol <=> H+ + NADH + All-trans-Retinal | cytosol | 1.1.1.1, 1.1.1.105 | WP_000646085.1 or WP_000234742.1 or WK7_RS16635 or WK7_RS20800 or WP_000061766.1 or WK7_RS17835 or WK7_RS05915 or WK7_RS22370 or WP_001058819.1 or WK7_RS02105 or WP_000645210.1 | -
Retinol Isomerase (11-Cis) | All-trans-Retinol <=> 11-cis-retinol | cytosol | 5.2.1.7 | WP_001216325.1 | -
Long-Chain-Alcohol O-Fatty-Acyltransferase | Palmitoyl-CoA (n-C16:0CoA) + 11-cis-retinol <=> 11-Cis-Retinyl-Palmitate + CoA | cytosol | 2.3.1.75, 2.3.1.76, 2.3.1.135 | WP_000086709.1 or WP_000584522.1 or WK7_RS12195 | -
Acyl-CoA:retinol O-acyltransferase | Acyl coenzyme A + All-trans-Retinol <=> Retinyl Ester + CoA + H+ | cytosol | - | WP_000086709.1 or WP_000584522.1 or WK7_RS12195 | -